Propanoate metabolism in Ligilactobacillus saerimneri DSM 16049
Subsystem of Lactobacillus saerimneri DSM 16049 (Tjmoutinho/Lactobacillus), a genome-scale metabolic model of Ligilactobacillus saerimneri DSM 16049. It holds 6 reactions and 6 genes.
The model file names no subsystems; reactions are grouped by the subsystem or pathway that their identifiers have in BiGG, VMH, KEGG or MetaCyc, so a group may be only a fragment of its pathway.

1. (S)-2-Methyl-3-oxopropanoyl-CoA:pyruvate carboxyltransferase, EC 2.1.3.1
   Pyruvate + D-methylmalonyl-CoA <=> Oxaloacetate + Propionyl-CoA  (cytosol)
   Genes: 1122153_._5_._peg_._190

2. Malonyl-CoA:pyruvate carboxytransferase, EC 2.1.3.1
   Pyruvate + Malonyl-CoA <=> Acetyl-CoA + Oxaloacetate  (cytosol)
   Genes: 1122153_._5_._peg_._190

3. propanoyl-CoA:phosphate propanoyltransferase, EC 2.3.1.-, 2.3.1.222, 2.3.1.8
   Phosphate + Propionyl-CoA <=> CoA + Propionyl phosphate  (cytosol)
   Genes: 1122153_._5_._peg_._1364

4. ATP:propanoate phosphotransferase, EC 2.7.2.1, 2.7.2.15
   ATP + Propionate <=> ADP + Propionyl phosphate  (cytosol)
   Genes: 1122153_._5_._peg_._5

5. 3-oxopropanoate:NADP+ oxidoreductase (CoA-malonylating), EC 1.2.1.-, 1.2.1.18, 1.2.1.75
   NADP + CoA + 3-Oxopropanoate <=> NADPH + H+ + Malonyl-CoA  (cytosol)
   Genes: 1122153_._5_._peg_._372

6. 2-Hydroxybutyrate:NAD+ oxidoreductase, EC 1.1.1.27
   NAD + 2-Hydroxybutyrate <=> NADH + H+ + 2-Oxobutyrate  (cytosol)
   Genes: 1122153_._5_._peg_._1206 or 1122153_._5_._peg_._587

Genes: 1122153_._5_._peg_._190, 1122153_._5_._peg_._372, 1122153_._5_._peg_._1364, 1122153_._5_._peg_._5, 1122153_._5_._peg_._1206, 1122153_._5_._peg_._587